One subsystem of AGORA2 Enterococcus faecalis B1249, a genome-scale metabolic model of Enterococcus faecalis B1249, version 2.01: 30 reactions and 36 genes.

reaction | equation | compartment | EC | gene rule | PMID
6-phospho-beta-glucosidase | H2O + Salicin 6-phosphate → 2-(Hydroxymethyl)phenol + D-Glucose 6-phosphate | cytosol | 3.2.1.86 | SO3_RS07070 or SO3_RS06975 or SO3_RS14130 or SO3_RS12380 or SO3_RS18430 or SO3_RS13205 or SO3_RS06980 | -
alpha-D-Glucose 6-phosphate ketol-isomerase | D-Glucose 6-phosphate ⇌ beta-D-glucose 6-phosphate | cytosol | 5.3.1.9 | SO3_RS13230 | -
beta-D-Glucose 6-phosphate ketol-isomerase | beta-D-glucose 6-phosphate ⇌ D-Fructose 6-phosphate | cytosol | 5.3.1.9 | SO3_RS13230 | -
Phosphofructokinase | ATP + D-Fructose 6-phosphate → ADP + D-Fructose 1,6-bisphosphate + H+ | cytosol | 2.7.1.11 | 1157380.3.1319_22.peg | -
Fructose-Bisphosphate Aldolase | D-Fructose 1,6-bisphosphate ⇌ Dihydroxyacetone phosphate + Glyceraldehyde 3-phosphate | cytosol | 4.1.2.13 | 1157380.3.1437_5.peg | -
Triose-Phosphate Isomerase | Dihydroxyacetone phosphate ⇌ Glyceraldehyde 3-phosphate | cytosol | 5.3.1.1 | 1157380.3.2190_45.peg | -
Glyceraldehyde-3-Phosphate Dehydrogenase | Glyceraldehyde 3-phosphate + NAD+ + phosphate ⇌ 3-Phospho-D-glyceroyl phosphate + H+ + NADH | cytosol | 1.2.1.12, 1.2.1.59 | - | -
Phosphoglycerate Kinase | 3-Phospho-D-glycerate + ATP ⇌ 3-Phospho-D-glyceroyl phosphate + ADP | cytosol | 2.7.2.3 | 1157380.3.2191_30.peg | -
Fructose-Bisphosphatase | D-Fructose 1,6-bisphosphate + H2O → D-Fructose 6-phosphate + phosphate | cytosol | 3.1.3.11 | 1157380.3.1760_9.peg | -
Glucose-6-Phosphate Isomerase | D-Glucose 6-phosphate ⇌ D-Fructose 6-phosphate | cytosol | 5.3.1.9 | 1157380.3.1677_27.peg or 1157380.3.1746_27.peg | -
phosphoglucomutase | beta D-Glucose 1-phosphate ⇌ beta-D-glucose 6-phosphate | cytosol | 5.4.2.2 | SO3_RS10910 or SO3_RS04975 | -
Phosphoglucomutase | D-Glucose 1-phosphate ⇌ D-Glucose 6-phosphate | cytosol | 5.4.2.2, 5.4.2.5, 5.4.2.8 | - | -
Salicin 6 phosphate glucohydrolase | H2O + Salicin 6-phosphate → 2-(Hydroxymethyl)phenol + beta-D-glucose 6-phosphate | cytosol | 3.2.1.86 | SO3_RS07070 or SO3_RS06975 or SO3_RS14130 or SO3_RS12380 or SO3_RS18430 or SO3_RS06980 or SO3_RS13205 | -
Arbutin 6-phosphate glucohydrolase | Arbutin 6-phosphate + H2O → D-Glucose 6-phosphate + Hydroquinone | cytosol | 3.2.1.86 | SO3_RS18430 or SO3_RS13205 or SO3_RS06980 or SO3_RS07070 or SO3_RS06975 or SO3_RS14130 or SO3_RS12380 | -
Arbutin 6-phosphate glucohydrolase | Arbutin 6-phosphate + H2O → beta-D-glucose 6-phosphate + Hydroquinone | cytosol | 3.2.1.86 | SO3_RS12380 or SO3_RS14130 or SO3_RS06975 or SO3_RS07070 or SO3_RS13205 or SO3_RS06980 or SO3_RS18430 | -
Acetyl Coenzyme A Synthetase | Acetate + ATP + CoA → Acetyl-CoA + AMP + Diphosphate | cytosol | 6.2.1.1 | - | -
pyruvate dehydrogenase (dihydrolipoamide) reversible | S-Acetyldihydrolipoamide + CoA ⇌ Acetyl-CoA + dihydrolipoamide | cytosol | 2.3.1.12 | SO3_RS12930 | -
pyruvate dehydrogenase (dihydrolipoamide dehydrogenase) | dihydrolipoamide + NAD+ → H+ + lipoamide + NADH | cytosol | 1.8.1.4 | SO3_RS12935 or SO3_RS20210 | -
alcohol dehydrogenase (ethanol) | Ethanol + NAD+ ⇌ Acetaldehyde + H+ + NADH | cytosol | 1.1.1.1, 1.1.1.71 | SO3_RS15160 or SO3_RS14265 or SO3_RS10635 | -
6-phospho-beta-glucosidase | 6-Phospho-beta-D-glucosyl-(1,4)-D-glucose + H2O → D-Glucose 6-phosphate + D-glucose | cytosol | 3.2.1.86 | SO3_RS06975 or SO3_RS07070 or SO3_RS12380 or SO3_RS14130 or SO3_RS18430 or SO3_RS06980 or SO3_RS13205 | -
aldose 1-epimerase (glucose), reversible | beta D-glucose ⇌ D-glucose | cytosol | 5.1.3.3 | SO3_RS11525 or SO3_RS10905 | -
Hexokinase (D-Glucose:ATP) | ATP + D-glucose → ADP + D-Glucose 6-phosphate + H+ | cytosol | 2.7.1.1, 2.7.1.2 | SO3_RS19310 | -
Enolase | D-Glycerate 2-phosphate ⇌ H2O + Phosphoenolpyruvate | cytosol | 4.2.1.11 | 1157380.3.2189_3.peg | -
Pyruvate Kinase | ADP + H+ + Phosphoenolpyruvate → ATP + Pyruvate | cytosol | 2.7.1.40 | 1157380.3.1320_36.peg | -
L-Lactate Dehydrogenase | L-lactate + NAD+ ⇌ H+ + NADH + Pyruvate | cytosol | 1.1.1.27 | SO3_RS06800 or SO3_RS09420 | -
Pyruvate,phosphate dikinase. | ATP + phosphate + Pyruvate → AMP + H+ + Phosphoenolpyruvate + Diphosphate | cytosol | 2.7.9.1 | SO3_RS11245 | -
fructose-1-phosphate kinase | ATP + D-Fructose 1-phosphate → ADP + D-Fructose 1,6-bisphosphate + H+ | cytosol | 2.7.1.56 | (SO3_RS09800 or SO3_RS09680) and (SO3_RS15070 or SO3_RS09680) | -
ATPD-glucose 6-phosphotransferase | ATP + beta D-glucose → ADP + beta-D-glucose 6-phosphate + H+ | cytosol | 2.7.1.1 | SO3_RS19310 | -
Phosphofructokinase | ATP + D-Tagatose 6-phosphate → ADP + H+ + D-Tagatose 1,6-biphosphate | cytosol | 2.7.1.11 | ((SO3_RS09680 or SO3_RS09800) and (SO3_RS09680 or SO3_RS15070)) or SO3_RS11350 | -
Phosphoglycerate Mutase | D-Glycerate 2-phosphate ⇌ 3-Phospho-D-glycerate | cytosol | 5.4.2.1, 5.4.2.11, 5.4.2.12 | 1157380.3.496_33.peg | -

Subsystem: Glycolysis/gluconeogenesis